Valine, leucine, and isoleucine metabolism in Lachnospiraceae bacterium 5_1_63FAA
Subsystem of MegaModel for ASV00074;seqs=453649;samples=728 from 1 members (ModelSEED/MicrobiomeNotebooks), a genome-scale metabolic model of Lachnospiraceae bacterium 5_1_63FAA. It holds 20 reactions and 22 genes.
The model file names no subsystems; reactions are grouped by the subsystem or pathway that their identifiers have in BiGG, VMH, KEGG or MetaCyc, so a group may be only a fragment of its pathway.

1. acyl-CoA dehydrogenase (Isobutiryl-CoA), EC 1.3.8.1
   2 isobutyryl-CoA(4-) + O2 -> 2 2-Methylprop-2-enoyl-CoA + 2 H2O  (cytosol)
   Genes: 658089.3.peg.1092 or 658089.3.peg.2228 or (658089.3.peg.2236 and 658089.3.peg.79) or 658089.3.peg.2547

2. dihydroxy-acid dehydratase (2,3-dihydroxy-3-methylbutanoate), EC 4.2.1.9
   (R)-2,3-Dihydroxy-3-methylbutanoate -> 3-methyl-2-oxobutanoate + H2O  (cytosol)
   Genes: 658089.3.26.peg

3. 3-methyl-2-oxobutanoate synthase, EC 2.3.3.13, 4.1.3.12
   3-Carboxy-3-hydroxy-4-methylpentanoate + CoA + H+ <-> 3-methyl-2-oxobutanoate + Acetyl-CoA + H2O  (cytosol)
   Genes: 658089.3.954.peg

4. Valine Transaminase, EC 2.6.1.42, 2.6.1.6
   L-valine + 2-Oxoglutarate <-> 3-methyl-2-oxobutanoate + L-glutamate  (cytosol)
   Genes: 658089.3.1875_18.peg

5. Isoleucine Transaminase, EC 2.6.1.42
   L-isoleucine + 2-Oxoglutarate <-> 3-methyl-2-oxopentanoate + L-glutamate  (cytosol)
   Genes: 658089.3.1875_18.peg

6. Leucine Transaminase, EC 2.6.1.42, 2.6.1.6, 2.6.1.67
   2-Oxoglutarate + L-leucine <-> 4-methyl-2-oxopentanoate + L-glutamate  (cytosol)
   Genes: 658089.3.1875_18.peg

7. 3-isopropylmalate dehydrogenase (EC 1.1.1.85)
   3-Carboxy-2-hydroxy-4-methylpentanoate + NAD+ <-> 3-Carboxy-4-methyl-2-oxopentanoate + H+ + NADH  (cytosol)
   Genes: 658089.3.27.peg

8. 2-Oxo-4-methyl-3-carboxypentanoate decarboxylation, EC 1.1.1.85
   3-Carboxy-4-methyl-2-oxopentanoate + H+ -> 4-methyl-2-oxopentanoate + CO2  (cytosol)

9. 3-isopropylmalate dehydratase, EC 4.2.1.33
   3-Carboxy-2-hydroxy-4-methylpentanoate <-> 2-Isopropylmaleate + H2O  (cytosol)
   Genes: 658089.3.2170_15.peg or 658089.3.2171_16.peg or 658089.3.2172_15.peg or 658089.3.2173_16.peg

10. 2-isopropylmalate hydratase, EC 4.2.1.33
   2-Isopropylmaleate + H2O <-> 3-Carboxy-3-hydroxy-4-methylpentanoate  (cytosol)
   Genes: 658089.3.2170_15.peg or 658089.3.2171_16.peg or 658089.3.2172_15.peg or 658089.3.2173_16.peg

11. ketol-acid reductoisomerase (2,3-dihydroxy-3-methylbutanoate), EC 1.1.1.86
   (R)-2,3-Dihydroxy-3-methylbutanoate + NADP+ <-> (S)-2-Acetolactate + H+ + NADPH  (cytosol)
   Genes: 658089.3.2272.peg

12. (S)-2-Acetolactate isomerase, EC 5.4.99.3, 1.1.1.86
   (S)-2-Acetolactate <-> 2-Oxo-3-hydroxyisovalerate  (cytosol)
   Genes: 658089.3.2272.peg

13. ketol-acid reductoisomerase (2,3-dihydroxy-3-methylbutanoate), EC 1.1.1.86
   (R)-2,3-Dihydroxy-3-methylbutanoate + NADP+ <-> 2-Oxo-3-hydroxyisovalerate + H+ + NADPH  (cytosol)
   Genes: 658089.3.2272.peg

14. 3-oxoacid CoA-transferase (Succinyl-CoA: acetoacetate), EC 2.8.3.5
   Acetoacetate + Succinyl-CoA <-> Acetoacetyl-CoA + Succinate  (cytosol)
   Genes: 658089.3.peg.3003 and 658089.3.peg.3004

15. L-Threonine Deaminase, EC 4.3.1.19
   L-threonine -> 2-Oxobutanoate + Ammonium  (cytosol)
   Genes: 658089.3.1826_1.peg

16. (S)-2-Aceto-2-hydroxybutanoate pyruvate-lyase (carboxylating), EC 2.2.1.6
   2-Oxobutanoate + Hydroxy ethyl Thiamin diphosphate <-> Thiamine diphosphate + (S)-2-Aceto-2-hydroxybutanoate  (cytosol)
   Genes: 658089.3.2273_7.peg or 658089.3.25_6.peg or 658089.3.83_7.peg or 658089.3.84_6.peg

17. (S)-2-Aceto-2-hydroxybutanoate isomerase, EC 1.1.1.86, 5.4.99.3
   (S)-2-Aceto-2-hydroxybutanoate <-> (R)-3-Hydroxy-3-methyl-2-oxopentanoate  (cytosol)
   Genes: 658089.3.peg.2272

18. (R)-2,3-Dihydroxy-3-methylpentanoate:NADP+ oxidoreductase, EC 1.1.1.86
   (R)-2,3-Dihydroxy-3-methylpentanoate + NADP+ <-> (R)-3-Hydroxy-3-methyl-2-oxopentanoate + NADPH + H+  (cytosol)
   Genes: 658089.3.peg.2272

19. ketol-acid reductoisomerase (2-Acetolactate), EC 1.1.1.86
   (S)-2-Aceto-2-hydroxybutanoate + H+ + NADPH <-> (R)-2,3-Dihydroxy-3-methylpentanoate + NADP+  (cytosol)
   Genes: 658089.3.2272.peg

20. Dihydroxy-acid dehydratase (2,3-dihydroxy-3-methylpentanoate), EC 4.2.1.9
   (R)-2,3-Dihydroxy-3-methylpentanoate -> 3-methyl-2-oxopentanoate + H2O  (cytosol)
   Genes: 658089.3.26.peg